Path2Models BMID000000142701: Benzoxazinoid biosynthesis
Organism: Listeria monocytogenes SLCC2376
1 reaction and 1 gene.
The model assigns no subsystems; reactions are grouped by the KEGG pathway of their KEGG reaction, so a group may be only a fragment of its pathway. Arrows are two-way because the pipeline did not curate directions.

1. (1S,2R)-1-C-(indol-3-yl)glycerol 3-phosphate D-glyceraldehyde-3-phosphate-lyase (MNXR5141_i), EC 4.1.2.8, 4.2.1.20
   indole + D-glyceraldehyde 3-phosphate <-> (1S,2R)-1-C-(indol-3-yl)glycerol 3-phosphate(2-)  (intracellular)
   Genes: LMOSLCC2376_1585